One subsystem of 423212.4 (emmamglass/PATHGENN), a genome-scale metabolic model of Legionella pneumophila 2300/99 Alcoy: 5 reactions and 1 gene.
The model file names no subsystems; reactions are grouped by the subsystem or pathway that their identifiers have in BiGG, VMH, KEGG or MetaCyc, so a group may be only a fragment of its pathway.
Identifiers like vma:VAB18032_21810 are KEGG genes, often of other species, which seem to stand in for this genome's matching genes.

reaction | equation | compartment | EC | gene rule | PMID
S-Adenosyl-L-Methionine:Demethylspheroidene O-Methyltransferase | 3,4-Dehydrorhodopin + S-Adenosyl-L-methionine ⇌ Anhydrorhodovibrin + S-Adenosyl-homocysteine + H+ | cytosol | 2.1.1.-, 2.1.1.210 | vma:VAB18032_21810 | -
S-Adenosyl-L-Methionine:Demethylspheroidene O-Methyltransferase | Hydroxyspirilloxanthin + S-Adenosyl-L-methionine ⇌ Spirilloxanthin + S-Adenosyl-homocysteine + H+ | cytosol | 2.1.1.-, 2.1.1.210 | vma:VAB18032_21810 | -
S-Adenosyl-L-Methionine:Demethylspheroidene O-Methyltransferase | Rhodopin + S-Adenosyl-L-methionine ⇌ 3,4-Dihydroanhydrorhodovibrin + S-Adenosyl-homocysteine + H+ | cytosol | 2.1.1.210 | vma:VAB18032_21810 | -
S-Adenosyl-L-Methionine:Demethylspheroidene O-Methyltransferase | 3',4'-Dihydrorhodovibrin + S-Adenosyl-L-methionine ⇌ 3,4,3',4'-Tetrahydrospirilloxanthin + S-Adenosyl-homocysteine + H+ | cytosol | 2.1.1.210 | vma:VAB18032_21810 | -
S-Adenosyl-L-Methionine:Demethylspheroidene O-Methyltransferase | Demethylspheroidene + S-Adenosyl-L-methionine ⇌ Spheroidene + S-Adenosyl-homocysteine + H+ | cytosol | 2.1.1.210 | vma:VAB18032_21810 | -

Subsystem: Carotenoid biosynthesis